Methionine and cysteine metabolism in Ruminococcus flavefaciens ATCC 19208
Subsystem of AGORA2 Ruminococcus flavefaciens ATCC 19208, a genome-scale metabolic model of Ruminococcus flavefaciens ATCC 19208, version 2.01. It holds 19 reactions and 24 genes.

1. Methyltransferase, EC 2.1.1.-
   5 Methyltetrahydropteroyltri L glutamate + S-Adenosyl-L-homocysteine + H+ <-> S-Adenosyl-L-methionine + Tetrahydropteroyltri L glutamate  (cytosol)
   Genes: g.210295.CDS.1973

2. Adenosylhomocysteinase, EC 3.3.1.1
   S-Adenosyl-L-homocysteine + H2O <-> Adenosine + L-homocysteine  (cytosol)
   Genes: g.210295.CDS.2158 or g.210295.CDS.1143 or g.210295.CDS.205

3. O-Acetyl-L-homoserine acetate-lyase, EC 2.5.1.49
   O-Acetyl-L-homoserine + Reduced thioredoxin + thiosulfate(2-) <-> Acetate + H+ + L-homocysteine + Sulfite + Oxidized thioredoxin  (cytosol)
   Genes: g.210295.CDS.1011 or g.210295.CDS.3089 or g.210295.CDS.219

4. cysteine synthase (Thiosulfate), EC 2.5.1.47
   O-Acetyl-L-serine + Reduced thioredoxin + thiosulfate(2-) <-> Acetate + L-cysteine + H+ + Sulfite + Oxidized thioredoxin  (cytosol)
   Genes: g.210295.CDS.1268 or g.210295.CDS.2051 or g.210295.CDS.1166

5. Cysteine Desulfhydrase, EC 4.4.1.1
   L-cysteine + H2O -> Hydrogen sulfide + Ammonium + Pyruvate  (cytosol)
   Genes: g.210295.CDS.2081

6. O-acetylhomoserine (thiol)-lyase, EC 2.5.1.49
   O-Acetyl-L-homoserine + Hydrogen sulfide -> Acetate + H+ + L-homocysteine  (cytosol)
   Genes: g.210295.CDS.219 or g.210295.CDS.1011 or g.210295.CDS.3089

7. Cystathionine Beta-Synthase, EC 4.2.1.22
   L-homocysteine + L-serine -> L-cystathionine + H2O  (cytosol)
   Genes: g.210295.CDS.2216 or g.210295.CDS.2216

8. Cystathionine G-Lyase, EC 4.4.1.1
   L-cystathionine + H2O -> 2-Oxobutanoate + L-cysteine + Ammonium  (cytosol)
   Genes: g.210295.CDS.2081

9. Methionine Synthase, EC 2.1.1.13
   5-Methyltetrahydrofolate + L-homocysteine -> H+ + L-methionine + 5,6,7,8-Tetrahydrofolate  (cytosol)
   Genes: g.210295.CDS.543 or g.210295.CDS.1759

10. Methionine Adenosyltransferase, EC 2.5.1.6
   ATP + H2O + L-methionine -> S-Adenosyl-L-methionine + phosphate + Diphosphate  (cytosol)
   Genes: g.210295.CDS.2834

11. 5 methyltetrahydropteroyltriglutamate homocysteine S methyltransferase, EC 2.1.1.14
   5 Methyltetrahydropteroyltri L glutamate + L-homocysteine -> L-methionine + Tetrahydropteroyltri L glutamate  (cytosol)
   Genes: g.210295.CDS.1973

12. cysteine synthase, EC 2.5.1.47
   O-Acetyl-L-serine + Hydrogen sulfide -> Acetate + L-cysteine + H+  (cytosol)
   Genes: g.210295.CDS.1166 or g.210295.CDS.2051 or g.210295.CDS.1268

13. O-succinylhomoserine lyase (H2S), irreversible, EC 4.2.99.9
   Hydrogen sulfide + O-Succinyl-L-homoserine -> H+ + L-homocysteine + Succinate  (cytosol)
   Genes: g.210295.CDS.219 or g.210295.CDS.3089 or g.210295.CDS.1011

14. S-adenosylhomocysteine nucleosidase reversible, EC 3.2.2.9
   S-Adenosyl-L-homocysteine + H2O <-> Adenine + S-Ribosyl-L-homocysteine  (cytosol)
   Genes: (g.210295.CDS.1947 or g.210295.CDS.2161) and (g.210295.CDS.2161 or g.210295.CDS.1947)

15. S-ribosylhomocysteine cleavage enzyme, EC 4.4.1.21
   S-Ribosyl-L-homocysteine -> 4,5-dihydroxy-2,3-pentanedione + L-homocysteine  (cytosol)
   Genes: g.210295.CDS.2060 or g.210295.CDS.961

16. homoserine O-trans-acetylase, EC 2.3.1.31
   Acetyl-CoA + L-homoserine <-> O-Acetyl-L-homoserine + CoA  (cytosol)
   Genes: g.210295.CDS.592

17. homoserine O-succinyltransferase, EC 2.3.1.46
   L-homoserine + Succinyl-CoA -> CoA + O-Succinyl-L-homoserine  (cytosol)
   Genes: g.210295.CDS.2324

18. 3-Mercaptolactate:NAD+ Oxidoreductase, EC 1.1.1.27
   3-Mercaptolactate + NAD+ <-> H+ + 3-mercaptopyruvate + NADH  (cytosol)
   Genes: g.210295.CDS.743

19. Serine acetyltransferase (EC 2.3.1.30)
   Acetyl-CoA + L-serine -> O-Acetyl-L-serine + CoA  (cytosol)
   Genes: g.210295.CDS.2450 or g.210295.CDS.1077

Genes: g.210295.CDS.1973, g.210295.CDS.2158, g.210295.CDS.1143, g.210295.CDS.205, g.210295.CDS.1947, g.210295.CDS.2161, g.210295.CDS.219, g.210295.CDS.1011, g.210295.CDS.3089, g.210295.CDS.2081, g.210295.CDS.1166, g.210295.CDS.2051, g.210295.CDS.1268, g.210295.CDS.2216, g.210295.CDS.592, g.210295.CDS.2324, g.210295.CDS.743, g.210295.CDS.2834, g.210295.CDS.543, g.210295.CDS.1759, g.210295.CDS.2060, g.210295.CDS.961, g.210295.CDS.2450, g.210295.CDS.1077